Amino Acid Metabolism in an organism or community that the file does not name
Subsystem of P3_A10 (Mvgnu/glyclact), a genome-scale metabolic model of an organism or community that the file does not name. It holds 39 reactions and 15 genes.
The model file names no subsystems; reactions are grouped by the subsystem or pathway that their identifiers have in BiGG, VMH, KEGG or MetaCyc, so a group may be only a fragment of its pathway.

reaction | equation | compartment | EC | gene rule | PMID
2-Acetolactate methylmutase | (S)-2-Acetolactate => 2-Oxo-3-hydroxyisovalerate | cytosol | - | HBJIPAMK_05354 | -
(R)-2,3-Dihydroxy-3-methylbutanoate:NADP+ oxidoreductase | (R)-2,3-Dihydroxy-3-methylbutanoate + NADP+ <=> 2-Oxo-3-hydroxyisovalerate + H+ + NADPH | cytosol | - | HBJIPAMK_05354 | -
O3-Acetyl-L-serine acetate-lyase (adding hydrogen sulfide) | O-Acetyl-L-serine + Reduced thioredoxin + Thiosulfate => Acetate + L-Cysteine + Sulfite + Oxidized thioredoxin + H+ | cytosol | - | HBJIPAMK_02455 | -
Aspartate transaminase | 2-Oxoglutarate + L-Cysteine => L-Glutamate + Mercaptopyruvate | cytosol | - | - | -
Aminopeptidase | Ala L glu L + H2O <=> L-Alanine + L-Glutamate | cytosol | - | HBJIPAMK_03454 | -
L-alanine dehydrogenase | L-Alanine + H2O + NAD+ => H+ + NADH + Ammonium + Pyruvate | cytosol | 1.4.1.1 | HBJIPAMK_04943 | -
Aminopeptidase | Ala-Gln + H2O <=> L-Alanine + L-Glutamine | cytosol | - | HBJIPAMK_03454 | -
Aminopeptidase | Ala L asp L + H2O <=> L-Alanine + L-Aspartate | cytosol | - | HBJIPAMK_03454 | -
Aminopeptidase | H2O + H+ + Met L ala L C8H16N2O3S <=> L-Alanine + L-Methionine | cytosol | - | HBJIPAMK_03454 | -
Aminopeptidase | Ala-L-Thr-L + H2O <=> L-Alanine + L-Threonine | cytosol | - | HBJIPAMK_03454 | -
Aminopeptidase | L-alanylglycine + H2O <=> L-Alanine + Glycine | cytosol | - | HBJIPAMK_03454 | -
Aminopeptidase | Ala-Leu + H2O <=> L-Alanine + L-Leucine | cytosol | - | HBJIPAMK_03454 | -
Aminopeptidase | Ala-His + H2O <=> L-Alanine + L-Histidine | cytosol | - | HBJIPAMK_03454 | -
Gly-Leu aminopeptidase | Gly-Leu + H2O <=> Glycine + L-Leucine + H+ | cytosol | - | HBJIPAMK_03454 | -
Aminopeptidase | Gly asn L + H2O <=> L-Asparagine + Glycine | cytosol | - | HBJIPAMK_03454 | -
Aminopeptidase | Gly asp L + H2O <=> L-Aspartate + Glycine | cytosol | - | HBJIPAMK_03454 | -
Aminopeptidase | Gly-Gln + H2O <=> L-Glutamine + Glycine | cytosol | - | HBJIPAMK_03454 | -
Carbamoyl-phosphate synthase (glutamine-hydrolysing) | 2 ATP + L-Glutamine + H2O + Bicarbonate => 2 ADP + Carbamoyl phosphate + L-Glutamate + 2 H+ + Phosphate | cytosol | - | HBJIPAMK_01744 | -
Aminopeptidase | Gly glu L + H2O <=> L-Glutamate + Glycine | cytosol | - | HBJIPAMK_03454 | -
Ornithine transacetylase | N2-Acetyl-L-ornithine + L-Glutamate <=> N-Acetyl-L-glutamate + Ornithine | cytosol | 2.3.1.35 | HBJIPAMK_06132 | -
Aminopeptidase | Gly-Met + H2O <=> Glycine + L-Methionine | cytosol | - | HBJIPAMK_03454 | -
Gly-Cys aminopeptidase | Gly-Cys + H2O <=> L-Cysteine + Glycine + H+ | cytosol | - | HBJIPAMK_03454 | -
Gly-Phe aminopeptidase | Gly-Phe + H2O <=> Glycine + L-Phenylalanine + H+ | cytosol | - | HBJIPAMK_03454 | -
Gly-Try aminopeptidase | Gly-Tyr + H2O <=> Glycine + L-Tyrosine + H+ | cytosol | - | HBJIPAMK_03454 | -
Pyridoxal-5-phosphate synthase | Glyceraldehyde 3-phosphate + L-Glutamine + Alpha-D-Ribose 5-phosphate => L-Glutamate + 3 H2O + H+ + Phosphate + Pyridoxal 5'-phosphate | cytosol | - | HBJIPAMK_03510 | -
Pyridoxal-5-phosphate synthase | Glyceraldehyde 3-phosphate + L-Glutamine + D-Ribulose 5-phosphate => L-Glutamate + 3 H2O + H+ + Phosphate + Pyridoxal 5'-phosphate | cytosol | - | HBJIPAMK_01094 and HBJIPAMK_03511 | -
Phospho-threonine phosphatase | H2O + L-Threonine O-3-phosphate <=> Phosphate + L-Threonine | cytosol | - | HBJIPAMK_02955 | -
Aminopeptidase | Gly pro L C7H12N2O3 + H2O => Glycine + H+ + L-Proline | cytosol | - | HBJIPAMK_03454 | -
Aminopeptidase | H2O + Proline-histidine-glutamine tripeptide => L-Glutamate + L-Histidine + L-Proline | cytosol | - | HBJIPAMK_03454 | -
Aminopeptidase | H2O + Lysine-glutamine-glycine tripeptide => L-Glutamate + Glycine + L-Lysine | cytosol | - | HBJIPAMK_03454 | -
Aminopeptidase | Glycine-glycine-glutamine tripeptide + H2O => L-Glutamine + 2 Glycine | cytosol | - | HBJIPAMK_03454 | -
Aminopeptidase | H2O + Serine-glutamine-glycine tripeptide => L-Glutamate + Glycine + L-Serine | cytosol | - | HBJIPAMK_03454 | -
Carboxyspermidine dehydrogenase | L-Aspartate 4-semialdehyde + H+ + NADPH + Putrescine => Carboxyspermidine + H2O + NADP+ | cytosol | 1.5.1.43 | HBJIPAMK_02027 | -
Carboxynorspermidine decarboxylase | Carboxyspermidine + H+ => CO2 + Spermidine | cytosol | 4.1.1.96 | HBJIPAMK_02026 | -
3-deoxy-D-arabino-heptulosonate 7-phosphate synthetase | D-Erythrose 4-phosphate + H2O + Phosphoenolpyruvate => 2-Dehydro-3-deoxy-D-arabino-heptonate 7-phosphate + Phosphate | cytosol | - | HBJIPAMK_01005 | -
5-methyltetrahydropteroyltriglutamate methyltransferase | S-Adenosyl-L-homocysteine + H+ + 5 Methyltetrahydropteroyltri L glutamate C25H36N8O12 <=> S-Adenosyl-L-methionine + Tetrahydropteroyltri L glutamate C24H34N8O12 | cytosol | - | HBJIPAMK_05289 | -
3-phosphoshikimate 1-carboxyvinyltransferase | Phosphoenolpyruvate + Shikimate 5-phosphate <=> 5-O-(1-Carboxyvinyl)-3-phosphoshikimate + Phosphate | cytosol | - | - | -
Threonine synthase | H2O + O-Phospho-L-homoserine => Phosphate + L-Threonine | cytosol | - | HBJIPAMK_04380 | -
Phenylpyruvate oxidation chemical | O2 + Phenylpyruvate => Benzaldehyde + H+ + Oxalate | cytosol | - | - | -

Genes: HBJIPAMK_05354, HBJIPAMK_02455, HBJIPAMK_04943, HBJIPAMK_03454, HBJIPAMK_01744, HBJIPAMK_02026, HBJIPAMK_02027, HBJIPAMK_01005, HBJIPAMK_05289, HBJIPAMK_06132, HBJIPAMK_03510, HBJIPAMK_01094, HBJIPAMK_03511, HBJIPAMK_02955, HBJIPAMK_04380